One subsystem of Lactobacillus rhamnosus strain Lrh29 (Tjmoutinho/Lactobacillus), a genome-scale metabolic model of Lacticaseibacillus rhamnosus: 15 reactions and 19 genes.
The model file names no subsystems; reactions are grouped by the subsystem or pathway that their identifiers have in BiGG, VMH, KEGG or MetaCyc, so a group may be only a fragment of its pathway.

1. L-ribulose-5-phosphate 4-epimerase, EC 5.1.3.4
   L-ribulose-5-phosphate <=> D-Xylulose5-phosphate  (cytosol)
   Genes: 47715_._141_._peg_._2147

2. ATP:D-xylulose 5-phosphotransferase, EC 2.7.1.17
   ATP + D-Lyxulose <=> ADP + H+ + D-Xylulose5-phosphate  (cytosol)
   Genes: 47715_._141_._peg_._94

3. ATP:D-ribulose 5-phosphotransferase, EC 2.7.1.16, 2.7.1.47
   ATP + D-Ribulose <=> ADP + H+ + D-Ribulose5-phosphate  (cytosol)
   Genes: 47715_._141_._peg_._3325

4. D-xylose aldose-ketose-isomerase, EC 5.3.1.5
   Xylose <=> D-Lyxulose  (cytosol)
   Genes: 47715_._141_._peg_._2842 or 47715_._141_._peg_._3011

5. UTP:alpha-D-glucose-1-phosphate uridylyltransferase, EC 2.7.7.9
   UTP + Glucose-1-phosphate <=> PPi + UDP-glucose  (cytosol)
   Genes: 47715_._141_._peg_._1806 or 47715_._141_._peg_._1807

6. D-Galacturonate aldose-ketose-isomerase, EC 5.3.1.12
   D-Galacturonate <=> D-Tagaturonate  (cytosol)
   Genes: 47715_._141_._peg_._1921

7. ATP:L-xylulose 1-phosphotransferase, EC 2.7.1.5
   ATP + L-Lyxulose <=> ADP + H+ + L-Xylulose 1-phosphate  (cytosol)
   Genes: 47715_._141_._peg_._2202

8. L-xylulose 1-phosphate glycolaldehyde-lyase (glycerone-phosphate-forming), EC 4.1.2.19
   L-Xylulose 1-phosphate <=> Glycerone-phosphate + Glycolaldehyde  (cytosol)
   Genes: 47715_._141_._peg_._70 or 47715_._141_._peg_._84 or 47715_._141_._peg_._85

9. L-ribulose-5-phosphate 3-epimerase, EC 5.-.-.-, 5.1.3.1, 5.1.3.22
   L-ribulose-5-phosphate <=> L-Xylulose 5-phosphate  (cytosol)
   Genes: 47715_._141_._peg_._1642 or 47715_._141_._peg_._229

10. D-Mannonate:NAD+ 5-oxidoreductase, EC 1.1.1.57
   NAD + D-Mannonate <=> NADH + H+ + D-Fructuronate  (cytosol)
   Genes: 47715_._141_._peg_._1923

11. D-glucuronate aldose-ketose-isomerase, EC 5.3.1.12
   Glucuronate <=> D-Fructuronate  (cytosol)
   Genes: 47715_._141_._peg_._1921

12. L-Arabitol:NADP+ 1-oxidoreductase, EC 1.1.1.21
   NADP + L-Lyxitol <=> NADPH + H+ + L-Arabinose  (cytosol)
   Genes: 47715_._141_._peg_._2572

13. L-Arabinose aldose-ketose-isomerase, EC 5.3.1.4
   L-Arabinose <=> L-Ribulose  (cytosol)
   Genes: 47715_._141_._peg_._1722

14. D-mannonate hydro-lyase, EC 4.2.1.8
   D-Mannonate => H2O + 2-keto-3-deoxygluconate  (cytosol)
   Genes: 47715_._141_._peg_._1922

15. 2-Dehydro-3-deoxy-D-gluconate:NAD+ 5-oxidoreductase, EC 1.1.1.125, 1.1.1.127
   NAD + 2-keto-3-deoxygluconate <=> NADH + H+ + 2,5-Diketo-3-deoxy-D-gluconate  (cytosol)
   Genes: 47715_._141_._peg_._1183 or 47715_._141_._peg_._1183

Subsystem: Pentose and glucuronate interconversions